Pathway: Fatty acid biosynthesis - Synechocystis sp. PCC 6714
KEGG pathway syj00061
Organism: Synechocystis sp. PCC 6714 (Prokaryotes > Bacteria > Cyanobacteriota > Synechocystis)
Genes are placed on KEGG's reference pathway by orthology. The organism may not use every step.
Class: Metabolism > Lipid metabolism

Fatty acid biosynthesis, elongation (module M00083, complete in this genome)
1. Acetyl-[acyl-carrier protein] + Malonyl-[acyl-carrier protein] => Acetoacetyl-[acp]. Acetyl-[acyl-carrier protein] + Malonyl-[acyl-carrier protein] <=> Acetoacetyl-[acp] + CO2 + Acyl-carrier protein (R04355, EC 2.3.1.179). Catalysed by 3-oxoacyl-[acyl-carrier-protein] synthase II: fabF (D082_24920), fabF (D082_26230).
2. Acetoacetyl-[acp] <=> (3R)-3-Hydroxybutanoyl-[acyl-carrier protein]. (3R)-3-Hydroxybutanoyl-[acyl-carrier protein] + NADP+ <=> Acetoacetyl-[acp] + NADPH + H+ (R04533, EC 1.1.1.100). Catalysed by 3-oxoacyl-[acyl-carrier protein] reductase: fabG (D082_03010), D082_50070.
3. (3R)-3-Hydroxybutanoyl-[acyl-carrier protein] <=> But-2-enoyl-[acyl-carrier protein]. (3R)-3-Hydroxybutanoyl-[acyl-carrier protein] <=> But-2-enoyl-[acyl-carrier protein] + H2O (R04428, EC 4.2.1.59). Catalysed by 3-hydroxyacyl-[acyl-carrier-protein] dehydratase: fabZ (D082_32400).
4. But-2-enoyl-[acyl-carrier protein] <=> Butyryl-[acp]. Butyryl-[acp] + NAD+ <=> But-2-enoyl-[acyl-carrier protein] + NADH + H+ (R04429, EC 1.3.1.9). Catalysed by enoyl-[acyl-carrier protein] reductase I: envM (D082_24130). Alternatively: Butyryl-[acp] + NADP+ <=> But-2-enoyl-[acyl-carrier protein] + NADPH + H+ (R04430, EC 1.3.1.10). Catalysed by enoyl-[acyl-carrier protein] reductase I: envM.
5. Butyryl-[acp] + Malonyl-[acyl-carrier protein] => 3-Oxohexanoyl-[acp]. Butyryl-[acp] + Malonyl-[acyl-carrier protein] <=> 3-Oxohexanoyl-[acp] + CO2 + Acyl-carrier protein (R04952, EC 2.3.1.179). Catalysed by 3-oxoacyl-[acyl-carrier-protein] synthase II: fabF.
6. 3-Oxohexanoyl-[acp] <=> (3R)-3-Hydroxyhexanoyl-[acyl-carrier protein]. (3R)-3-Hydroxyhexanoyl-[acyl-carrier protein] + NADP+ <=> 3-Oxohexanoyl-[acp] + NADPH + H+ (R04953, EC 1.1.1.100). Catalysed by 3-oxoacyl-[acyl-carrier protein] reductase: fabG, D082_50070.
7. (3R)-3-Hydroxyhexanoyl-[acyl-carrier protein] <=> trans-Hex-2-enoyl-[acp]. (3R)-3-Hydroxyhexanoyl-[acyl-carrier protein] <=> trans-Hex-2-enoyl-[acp] + H2O (R04954, EC 4.2.1.59). Catalysed by 3-hydroxyacyl-[acyl-carrier-protein] dehydratase: fabZ.
8. trans-Hex-2-enoyl-[acp] <=> Hexanoyl-[acp]. Hexanoyl-[acp] + NAD+ <=> trans-Hex-2-enoyl-[acp] + NADH + H+ (R04955, EC 1.3.1.9). Catalysed by enoyl-[acyl-carrier protein] reductase I: envM. Alternatively: Hexanoyl-[acp] + NADP+ <=> trans-Hex-2-enoyl-[acp] + NADPH + H+ (R04956, EC 1.3.1.10). Catalysed by enoyl-[acyl-carrier protein] reductase I: envM.
9. Hexanoyl-[acp] + Malonyl-[acyl-carrier protein] => 3-Oxooctanoyl-[acp]. Hexanoyl-[acp] + Malonyl-[acyl-carrier protein] <=> 3-Oxooctanoyl-[acp] + CO2 + Acyl-carrier protein (R04957, EC 2.3.1.179). Catalysed by 3-oxoacyl-[acyl-carrier-protein] synthase II: fabF.
10. 3-Oxooctanoyl-[acp] <=> (3R)-3-Hydroxyoctanoyl-[acyl-carrier protein]. (3R)-3-Hydroxyoctanoyl-[acyl-carrier protein] + NADP+ <=> 3-Oxooctanoyl-[acp] + NADPH + H+ (R04536, EC 1.1.1.100). Catalysed by 3-oxoacyl-[acyl-carrier protein] reductase: fabG, D082_50070.
11. (3R)-3-Hydroxyoctanoyl-[acyl-carrier protein] <=> trans-Oct-2-enoyl-[acp]. (3R)-3-Hydroxyoctanoyl-[acyl-carrier protein] <=> trans-Oct-2-enoyl-[acp] + H2O (R04537, EC 4.2.1.59). Catalysed by 3-hydroxyacyl-[acyl-carrier-protein] dehydratase: fabZ.
12. trans-Oct-2-enoyl-[acp] <=> Octanoyl-[acp]. Octanoyl-[acp] + NAD+ <=> trans-Oct-2-enoyl-[acp] + NADH + H+ (R04958, EC 1.3.1.9). Catalysed by enoyl-[acyl-carrier protein] reductase I: envM. Alternatively: Octanoyl-[acp] + NADP+ <=> trans-Oct-2-enoyl-[acp] + NADPH + H+ (R04959, EC 1.3.1.10). Catalysed by enoyl-[acyl-carrier protein] reductase I: envM.
13. Octanoyl-[acp] + Malonyl-[acyl-carrier protein] => 3-Oxodecanoyl-[acp]. Octanoyl-[acp] + Malonyl-[acyl-carrier protein] <=> 3-Oxodecanoyl-[acp] + CO2 + Acyl-carrier protein (R04960, EC 2.3.1.179). Catalysed by 3-oxoacyl-[acyl-carrier-protein] synthase II: fabF.
14. 3-Oxodecanoyl-[acp] <=> (3R)-3-Hydroxydecanoyl-[acyl-carrier protein]. (3R)-3-Hydroxydecanoyl-[acyl-carrier protein] + NADP+ <=> 3-Oxodecanoyl-[acp] + NADPH (R04534, EC 1.1.1.100). Catalysed by 3-oxoacyl-[acyl-carrier protein] reductase: fabG, D082_50070.
15. (3R)-3-Hydroxydecanoyl-[acyl-carrier protein] <=> trans-Dec-2-enoyl-[acp]. (3R)-3-Hydroxydecanoyl-[acyl-carrier protein] <=> trans-Dec-2-enoyl-[acp] + H2O (R04535, EC 4.2.1.59). Catalysed by 3-hydroxyacyl-[acyl-carrier-protein] dehydratase: fabZ.
16. trans-Dec-2-enoyl-[acp] <=> Decanoyl-[acp]. Decanoyl-[acp] + NAD+ <=> trans-Dec-2-enoyl-[acp] + NADH + H+ (R04961, EC 1.3.1.9). Catalysed by enoyl-[acyl-carrier protein] reductase I: envM. Alternatively: Decanoyl-[acp] + NADP+ <=> trans-Dec-2-enoyl-[acp] + NADPH + H+ (R04962, EC 1.3.1.10). Catalysed by enoyl-[acyl-carrier protein] reductase I: envM.
17. Decanoyl-[acp] + Malonyl-[acyl-carrier protein] => 3-Oxododecanoyl-[acp]. Decanoyl-[acp] + Malonyl-[acyl-carrier protein] <=> 3-Oxododecanoyl-[acp] + CO2 + Acyl-carrier protein (R04963, EC 2.3.1.179). Catalysed by 3-oxoacyl-[acyl-carrier-protein] synthase II: fabF.
18. 3-Oxododecanoyl-[acp] <=> (3R)-3-Hydroxydodecanoyl-[acyl-carrier protein]. (3R)-3-Hydroxydodecanoyl-[acyl-carrier protein] + NADP+ <=> 3-Oxododecanoyl-[acp] + NADPH + H+ (R04964, EC 1.1.1.100). Catalysed by 3-oxoacyl-[acyl-carrier protein] reductase: fabG, D082_50070.
19. (3R)-3-Hydroxydodecanoyl-[acyl-carrier protein] <=> trans-Dodec-2-enoyl-[acp]. (3R)-3-Hydroxydodecanoyl-[acyl-carrier protein] <=> trans-Dodec-2-enoyl-[acp] + H2O (R04965, EC 4.2.1.59). Catalysed by 3-hydroxyacyl-[acyl-carrier-protein] dehydratase: fabZ.
20. trans-Dodec-2-enoyl-[acp] <=> Dodecanoyl-[acyl-carrier protein]. Dodecanoyl-[acyl-carrier protein] + NAD+ <=> trans-Dodec-2-enoyl-[acp] + NADH + H+ (R04724, EC 1.3.1.9). Catalysed by enoyl-[acyl-carrier protein] reductase I: envM. Alternatively: Dodecanoyl-[acyl-carrier protein] + NADP+ <=> trans-Dodec-2-enoyl-[acp] + NADPH + H+ (R04725, EC 1.3.1.10). Catalysed by enoyl-[acyl-carrier protein] reductase I: envM.
21. Dodecanoyl-[acyl-carrier protein] + Malonyl-[acyl-carrier protein] => 3-Oxotetradecanoyl-[acp]. Dodecanoyl-[acyl-carrier protein] + Malonyl-[acyl-carrier protein] <=> 3-Oxotetradecanoyl-[acp] + CO2 + Acyl-carrier protein (R04726, EC 2.3.1.179). Catalysed by 3-oxoacyl-[acyl-carrier-protein] synthase II: fabF.
22. 3-Oxotetradecanoyl-[acp] <=> (3R)-3-Hydroxytetradecanoyl-[acyl-carrier protein]. (3R)-3-Hydroxytetradecanoyl-[acyl-carrier protein] + NADP+ <=> 3-Oxotetradecanoyl-[acp] + NADPH + H+ (R04566, EC 1.1.1.100). Catalysed by 3-oxoacyl-[acyl-carrier protein] reductase: fabG, D082_50070.
23. (3R)-3-Hydroxytetradecanoyl-[acyl-carrier protein] <=> trans-Tetradec-2-enoyl-[acp]. (3R)-3-Hydroxytetradecanoyl-[acyl-carrier protein] <=> trans-Tetradec-2-enoyl-[acp] + H2O (R04568, EC 4.2.1.59). Catalysed by 3-hydroxyacyl-[acyl-carrier-protein] dehydratase: fabZ.
24. trans-Tetradec-2-enoyl-[acp] <=> Tetradecanoyl-[acp]. Tetradecanoyl-[acp] + NAD+ <=> trans-Tetradec-2-enoyl-[acp] + NADH + H+ (R04966, EC 1.3.1.9). Catalysed by enoyl-[acyl-carrier protein] reductase I: envM. Alternatively: Tetradecanoyl-[acp] + NADP+ <=> trans-Tetradec-2-enoyl-[acp] + NADPH + H+ (R04967, EC 1.3.1.10). Catalysed by enoyl-[acyl-carrier protein] reductase I: envM.
25. Tetradecanoyl-[acp] + Malonyl-[acyl-carrier protein] => 3-Oxohexadecanoyl-[acp]. Tetradecanoyl-[acp] + Malonyl-[acyl-carrier protein] <=> 3-Oxohexadecanoyl-[acp] + CO2 + Acyl-carrier protein (R04968, EC 2.3.1.179). Catalysed by 3-oxoacyl-[acyl-carrier-protein] synthase II: fabF.
26. 3-Oxohexadecanoyl-[acp] <=> (3R)-3-Hydroxypalmitoyl-[acyl-carrier protein]. (3R)-3-Hydroxypalmitoyl-[acyl-carrier protein] + NADP+ <=> 3-Oxohexadecanoyl-[acp] + NADPH + H+ (R04543, EC 1.1.1.100). Catalysed by 3-oxoacyl-[acyl-carrier protein] reductase: fabG, D082_50070.
27. (3R)-3-Hydroxypalmitoyl-[acyl-carrier protein] <=> trans-Hexadec-2-enoyl-[acp]. (3R)-3-Hydroxypalmitoyl-[acyl-carrier protein] <=> trans-Hexadec-2-enoyl-[acp] + H2O (R04544, EC 4.2.1.59). Catalysed by 3-hydroxyacyl-[acyl-carrier-protein] dehydratase: fabZ.
28. trans-Hexadec-2-enoyl-[acp] <=> Hexadecanoyl-[acp]. Hexadecanoyl-[acp] + NAD+ <=> trans-Hexadec-2-enoyl-[acp] + NADH + H+ (R04969, EC 1.3.1.9). Catalysed by enoyl-[acyl-carrier protein] reductase I: envM. Alternatively: Hexadecanoyl-[acp] + NADP+ <=> trans-Hexadec-2-enoyl-[acp] + NADPH + H+ (R04970, EC 1.3.1.10). Catalysed by enoyl-[acyl-carrier protein] reductase I: envM.

Fatty acid biosynthesis, initiation (module M00082, complete in this genome)
1. Acetyl-CoA <=> Malonyl-CoA. ATP + Acetyl-CoA + HCO3- <=> ADP + Orthophosphate + Malonyl-CoA (R00742, EC 6.4.1.2). Catalysed by acetyl-CoA carboxylase, biotin carboxylase subunit: accC (D082_23960); acetyl-CoA carboxylase carboxyl transferase subunit alpha: accA (D082_30500); acetyl-CoA carboxylase carboxyl transferase subunit beta: accD (D082_25570); acetyl-CoA carboxylase biotin carboxyl carrier protein: accB (D082_29540).
2. Malonyl-CoA => Malonyl-[acyl-carrier protein]. Malonyl-CoA + Acyl-carrier protein <=> CoA + Malonyl-[acyl-carrier protein] (R01626, EC 2.3.1.39). Catalysed by [acyl-carrier-protein] S-malonyltransferase: fabD (D082_17780).
3. From the substrate of step 1: Acetyl-CoA => Acetyl-[acyl-carrier protein]. Reaction R01624. No gene is listed for this step.
4. Acetyl-[acyl-carrier protein] + Malonyl-[acyl-carrier protein] => Acetoacetyl-[acp]. Reaction R04355 (fabF), as in step 1 of module M00083.
* Alternative to steps 3-4: Acetyl-CoA + Malonyl-[acyl-carrier protein] => Acetoacetyl-[acp]. Acetyl-CoA + Malonyl-[acyl-carrier protein] <=> Acetoacetyl-[acp] + CoA + CO2 (R10707, EC 2.3.1.180). Catalysed by 3-oxoacyl-[acyl-carrier-protein] synthase III: fabH (D082_13970).

Further reactions
* Hexadecanoic acid => Palmitoyl-CoA. ATP + Hexadecanoic acid + CoA <=> AMP + Palmitoyl-CoA + Diphosphate (R01280, EC 6.2.1.3). Catalysed by long-chain-fatty-acid---CoA ligase: fadD (D082_18250).
* Acyl-[acyl-carrier protein] + Malonyl-[acyl-carrier protein] => 3-Oxoacyl-[acyl-carrier protein]. Acyl-[acyl-carrier protein] + Malonyl-[acyl-carrier protein] <=> 3-Oxoacyl-[acyl-carrier protein] + CO2 + Acyl-carrier protein (R02768, EC 2.3.1.179). Catalysed by 3-oxoacyl-[acyl-carrier-protein] synthase II: fabF.
* 3-Oxoacyl-[acyl-carrier protein] <=> (3R)-3-Hydroxyacyl-[acyl-carrier protein]. (3R)-3-Hydroxyacyl-[acyl-carrier protein] + NADP+ <=> 3-Oxoacyl-[acyl-carrier protein] + NADPH + H+ (R02767, EC 1.1.1.100). Catalysed by 3-oxoacyl-[acyl-carrier protein] reductase: fabG, D082_50070.
* (3R)-3-Hydroxyacyl-[acyl-carrier protein] <=> trans-2,3-Dehydroacyl-[acyl-carrier protein]. (3R)-3-Hydroxyacyl-[acyl-carrier protein] <=> trans-2,3-Dehydroacyl-[acyl-carrier protein] + H2O (R10208, EC 4.2.1.59). Catalysed by 3-hydroxyacyl-[acyl-carrier-protein] dehydratase: fabZ.
* trans-2,3-Dehydroacyl-[acyl-carrier protein] <=> Acyl-[acyl-carrier protein]. Acyl-[acyl-carrier protein] + NAD+ <=> trans-2,3-Dehydroacyl-[acyl-carrier protein] + NADH + H+ (R01403, EC 1.3.1.9). Catalysed by enoyl-[acyl-carrier protein] reductase I: envM.
* trans-2,3-Dehydroacyl-[acyl-carrier protein] <=> Acyl-[acyl-carrier protein]. Acyl-[acyl-carrier protein] + NADP+ <=> trans-2,3-Dehydroacyl-[acyl-carrier protein] + NADPH + H+ (R01404, EC 1.3.1.10). Catalysed by enoyl-[acyl-carrier protein] reductase I: envM.
* Hexadecanoyl-[acp] + Malonyl-[acyl-carrier protein] => 3-Oxostearoyl-[acp]. Hexadecanoyl-[acp] + Malonyl-[acyl-carrier protein] <=> 3-Oxostearoyl-[acp] + Acyl-carrier protein + CO2 (R07762, EC 2.3.1.179). Catalysed by 3-oxoacyl-[acyl-carrier-protein] synthase II: fabF.
* 3-Oxostearoyl-[acp] <=> (3R)-3-Hydroxyoctadecanoyl-[acyl-carrier protein]. 3-Oxostearoyl-[acp] + NADPH + H+ <=> (3R)-3-Hydroxyoctadecanoyl-[acyl-carrier protein] + NADP+ (R07763, EC 1.1.1.100). Catalysed by 3-oxoacyl-[acyl-carrier protein] reductase: fabG, D082_50070.
* (3R)-3-Hydroxyoctadecanoyl-[acyl-carrier protein] <=> (2E)-Octadecenoyl-[acp]. (3R)-3-Hydroxyoctadecanoyl-[acyl-carrier protein] <=> (2E)-Octadecenoyl-[acp] + H2O (R07764, EC 2.3.1.-, 4.2.1.-). Catalysed by 3-hydroxyacyl-[acyl-carrier-protein] dehydratase: fabZ.
* (2E)-Octadecenoyl-[acp] <=> Octadecanoyl-[acyl-carrier protein]. (2E)-Octadecenoyl-[acp] + NADH + H+ <=> Octadecanoyl-[acyl-carrier protein] + NAD+ (R07765, EC 1.3.1.9). Catalysed by enoyl-[acyl-carrier protein] reductase I: envM.
* Long-chain fatty acid => Long-chain acyl-CoA. ATP + Long-chain fatty acid + CoA <=> AMP + Diphosphate + Long-chain acyl-CoA (R00390, EC 6.2.1.3). Catalysed by long-chain-fatty-acid---CoA ligase: fadD.

Other genes on the map
* acpP (D082_24930): Acyl carrier protein [K02078]

Modules complete in this genome
* beta-Oxidation, acyl-CoA synthesis (M00086)
* Fatty acid biosynthesis, initiation (M00082)
* Fatty acid biosynthesis, elongation (M00083)
